pyruvate fermentation to hexanol (engineered) in an organism or community that the file does not name
Subsystem of output_orthofinder_from_IAI1 (PaulineGHG/aucomana), a genome-scale metabolic model of an organism or community that the file does not name. It holds 4 reactions and 7 genes.

- 2 acetyl-CoA <-> coenzyme A + acetoacetyl-CoA in the cytosol. putative acetyl-CoA acetyltransferase, encoded by (CP000802_1_1479) or (CP000802_1_4068) or (CP000802_1_2482) or (CP000802_1_2986) or (CP000802_1_2986).
- (S)-3-hydroxybutanoyl-CoA + NAD+ <-> acetoacetyl-CoA + NADH + H+ in the cytosol. putative 3-hydroxyacyl-CoA dehydrogenase, encoded by (CP000802_1_4069) or (CP000802_1_1477) or (CP000802_1_2481).
- butanoyl-CoA + acetyl-CoA <-> 3-oxohexanoyl-CoA + coenzyme A in the cytosol. putative acetyl-CoA acetyltransferase, encoded by (CP000802_1_1479) or (CP000802_1_4068) or (CP000802_1_2482) or (CP000802_1_2986) or (CP000802_1_2986).
- (S)-3-hydroxyhexanoyl-CoA + NAD+ <-> 3-oxohexanoyl-CoA + NADH + H+ in the cytosol. putative 3-hydroxyacyl-CoA dehydrogenase, encoded by (CP000802_1_4069) or (CP000802_1_1477) or (CP000802_1_2481).